AGORA2 Bacteroides sp 3 1 19, a genome-scale metabolic model of Bacteroides sp 3 1 19: subsystems with one or two reactions

Aminobenzoate degradation
1. 4-Nitrophenyl phosphate phosphohydrolase, EC 3.1.3.1, 3.1.3.2, 3.1.3.41
   4-nitrophenyl phosphate(2-) + Water → proton + hydrogenphosphate + 4-Hydroxynitrobenzene, p-Nitrophenol  (cytosol)
   Genes: 469592.4.peg.1653 or 469592.4.peg.3763 or (469592.4.peg.89 and 469592.4.peg.91)

Butanoate metabolism
1. acetoin dehydrogenase complex, EC 2.3.1.190
   (R)-Acetoin + Coenzyme A + Nicotinamide adenine dinucleotide ⇌ Acetaldehyde + Acetyl-CoA + proton + Nicotinamide adenine dinucleotide - reduced  (cytosol)
   Genes: 469592.4.peg.1493 and 469592.4.peg.1494 and 469592.4.peg.1496
2. (R)-3-Hydroxybutanoate:NAD+ oxidoreductase, EC 1.1.1.30
   (R)-3-hydroxybutyrate + Nicotinamide adenine dinucleotide ⇌ Acetoacetate + proton + Nicotinamide adenine dinucleotide - reduced  (cytosol)
   Genes: 469592.4.peg.4051

Phosphonate and phosphinate metabolism
1. 2 aminoethylphosphonate pyruvate transaminase, EC 2.6.1.37
   (2-Aminoethyl)phosphonate + Pyruvate → L-alanine + Phosphonoacetaldehyde  (cytosol)
   Genes: 469592.4.peg.3973

Glutathione metabolism
1. Alanyl Aminopeptidase (Cys-Gly), EC 3.4.11.1, 3.4.11.2, 3.4.11.23, 3.4.13.-, 3.4.13.18
   L-cysteinylglycine + Water → L-cysteine + Glycine  (cytosol)
   Genes: 469592.4.peg.1010 or 469592.4.peg.1148 or 469592.4.peg.1148 or 469592.4.peg.1736 or 469592.4.peg.1988 or 469592.4.peg.2198 or 469592.4.peg.3268

Beta-alanine metabolism
1. Aspartate 1-Decarboxylase, EC 4.1.1.11, 4.1.1.15
   L-aspartate + proton → beta-alanine + Carbon dioxide  (cytosol)
   Genes: 469592.4.3495.peg

Benzoate degradation
1. 4-carboxymuconolactone decarboxylase, EC 4.1.1.44
   2-Carboxy-2,5-dihydro-5-oxofuran-2-acetate + proton → 5-Oxo-4,5-dihydrofuran-2-acetate + Carbon dioxide  (cytosol)
   Genes: 469592.4.peg.1521

Cholesterol metabolism
1. Dimethylallyltranstransferase, EC 2.5.1.1
   Dimethylallyl diphosphate + Isopentenyl diphosphate → Geranyl diphosphate + Diphosphate  (cytosol)
   Genes: 469592.4.peg.631 or 469592.4.peg.842
2. Geranyltranstransferase, EC 2.5.1.10
   Geranyl diphosphate + Isopentenyl diphosphate → Farnesyl diphosphate + Diphosphate  (cytosol)
   Genes: 469592.4.peg.631 or 469592.4.peg.842

Nucleotide sugar metabolism
1. Glucose-1-Phosphate Thymidylyltransferase, EC 2.7.7.24
   dTTP + D-Glucose 1-phosphate + proton → dTDP-glucose(2-) + Diphosphate  (cytosol)
   Genes: 469592.4.peg.1371 or 469592.4.peg.1458
2. DTDPglucose 4, 6-Dehydratase, EC 4.2.1.46
   dTDP-glucose(2-) → dTDP-4-dehydro-6-deoxy-alpha-D-glucose(2-) + Water  (cytosol)
   Genes: 469592.4.peg.1374 or 469592.4.peg.1824 or 469592.4.peg.2485 or 469592.4.peg.722

Heparan sulfate degradation
1. B-galactosidase (Lactulose)
   Water + Lactulose → D-Fructose + D-Galactose  (cytosol)
   Genes: 469592.4.2606_15.peg

tRNA Charging
1. Glutamyl-tRNA synthetase, EC 6.1.1.17
   ATP + L-glutamate + tRNA (Glu) → AMP + L-Glutamyl-tRNA(Glu) + Diphosphate  (cytosol)
   Genes: 469592.4.peg.2063

Tetrahydrobiopterin metabolism
1. GTP Cyclohydrolase I, EC 3.5.4.16
   GTP + Water → 7,8-dihydroneopterin 3-triphosphate(4-) + Formate + proton  (cytosol)
   Genes: 469592.4.2663_1.peg or 469592.4.3108_1.peg
2. 6-Pyruvoyltetrahydropterin Synthase, EC 4.2.3.12
   7,8-dihydroneopterin 3-triphosphate(4-) → 6-pyruvoyl-5,6,7,8-tetrahydropterin + triphosphate(5-)  (cytosol)
   Genes: 469592.4.peg.2900

Miscellaneous
1. Carboxylic Acid Dissociation, EC 4.2.1.1
   Carbon dioxide + Water ⇌ proton + Bicarbonate  (cytosol)
   Genes: 469592.4.peg.1037

Squalene and cholesterol synthesis
1. Isopentenyl-Diphosphate D-Isomerase, EC 5.3.3.2
   Isopentenyl diphosphate ⇌ Dimethylallyl diphosphate  (cytosol)
   Genes: 469592.4.peg.2115

Aminophosphonate metabolism
1. phosphonoacetaldehyde hydrolase, EC 3.11.1.1
   Water + Phosphonoacetaldehyde → Acetaldehyde + hydrogenphosphate  (cytosol)
   Genes: 469592.4.peg.3972

Oxidative phosphorylation
1. Inorganic Diphosphatase, EC 3.6.1.1
   Water + Diphosphate → proton + 2 hydrogenphosphate  (cytosol)
2. Inorganic Triphosphatase, EC 3.6.1.25
   Water + triphosphate(5-) → proton + hydrogenphosphate + Diphosphate  (cytosol)

Others
1. NADPH protein-disulfide oxidoreductase
   Nicotinamide adenine dinucleotide phosphate + Protein dithiol ⇌ proton + Nicotinamide adenine dinucleotide phosphate - reduced + Protein disulfide  (cytosol)
   Genes: 469592.4.peg.685
2. Peptide-methionine thioredoxin-disulfide S-oxidoreductase
   Water + Peptide-L-methionine + Oxidized thioredoxin ⇌ Peptide-L-methionine (R)-S-oxide + Reduced thioredoxin  (cytosol)
   Genes: 469592.4.peg.2246

Lipoate metabolism
1. RE1944, EC 2.3.1.65
   ATP + Lipoate ⇌ lipoyl-AMP(1-) + Diphosphate  (cytosol)
   Genes: 469592.4.peg.1495

Sulfur metabolism
1. Sulfate adenyltransferase, EC 2.7.7.4
   ATP + GTP + Water + sulfate → 5-adenylyl sulfate(2-) + GDP + hydrogenphosphate + Diphosphate  (cytosol)
   Genes: 469592.4.peg.1597 and 469592.4.peg.1598
2. Thioredoxin reductase (EC 1.8.1.9)
   proton + Nicotinamide adenine dinucleotide phosphate - reduced + Oxidized thioredoxin ⇌ Nicotinamide adenine dinucleotide phosphate + Reduced thioredoxin  (cytosol)
   Genes: 469592.4.peg.3673